KBase model GCF_000224005.2: Lipopolysaccharide Biosynthesis / Recycling
Organism: Marichromatium purpuratum 984
10 reactions.
The model file names no subsystems; reactions are grouped by the subsystem or pathway that their identifiers have in BiGG, VMH, KEGG or MetaCyc, so a group may be only a fragment of its pathway.

- ATP + heptosyl-heptosyl-kdo2-lipidA → ADP + 4 H+ + phospho-heptosyl-heptosyl-kdo2-lipidA in the cytosol. LPS heptose kinase I (LPS core synthesis), no gene assigned.
- ADP-L-glycero-D-manno-heptose + phospho-heptosyl-heptosyl-kdo2-lipidA → ADP + heptosyl-phospho-heptosyl-heptosyl-kdo2-lipidA in the cytosol. heptosyltransferase III (LPS core synthesis), no gene assigned.
- ATP + heptosyl-phospho-heptosyl-heptosyl-kdo2-lipidA → ADP + H+ + phospho-heptosyl-phospho-heptosyl-heptosyl-kdo2-lipidA in the cytosol. LPS heptose kinase II (LPS core synthesis), no gene assigned.
- CMP-KDO + phospho-heptosyl-phospho-heptosyl-heptosyl-kdo2-lipidA → CMP + H+ + kdo-phospho-heptosyl-phospho-heptosyl-heptosyl-kdo2-lipidA in the cytosol. 3-deoxy-D-manno-octulosonic acid transferase III (LPS core biosynthesis), no gene assigned.
- 4 H+ + dTDP-rhamnose + kdo-phospho-heptosyl-phospho-heptosyl-heptosyl-kdo2-lipidA → dTDP + inner core oligosaccharide lipid A in the cytosol. rhamnosyltransferase I (LPS core biosynthesis), no gene assigned.
- UDP-glucose + inner core oligosaccharide lipid A → UDP + 4 H+ + glucosyl-inner core oligosaccharide lipid A in the cytosol. glucosyltransferase I (LPS core synthesis), no gene assigned.
- UDP-glucose + glucosyl-inner core oligosaccharide lipid A → UDP + galactosyl-glucosyl-inner core oligosaccharide lipid A in the cytosol. galactosyltransferase I (LPS core synthesis), no gene assigned.
- UDP-glucose + galactosyl-glucosyl-inner core oligosaccharide lipid A → UDP + glucosyl-galactosyl-glucosyl-inner core oligosaccharide lipid A in the cytosol. glucosyltransferase II (LPS core synthesis), no gene assigned.
- UDP-glucose + glucosyl-galactosyl-glucosyl-inner core oligosaccharide lipid A → UDP + glucosyl-glucosyl-galactosyl-glucosyl-inner core oligosaccharide lipid A in the cytosol. glucosyltransferase III (LPS core synthesis), no gene assigned.
- ADP-L-glycero-D-manno-heptose + glucosyl-glucosyl-galactosyl-glucosyl-inner core oligosaccharide lipid A → ADP + core oligosaccharide lipid A in the cytosol. heptosyltransferase IV (LPS core synthesis), no gene assigned.